Pantothenate and CoA biosynthesis in Acinetobacter baumannii strain 470.3348
Subsystem of iCN718 strain model 470.3348, a genome-scale metabolic model of Acinetobacter baumannii strain 470.3348. It holds 11 reactions and 10 genes.

1. Acetolactate synthase (ACLS), EC 2.2.1.6
   H+ + 2 Pyruvate => (S)-2-Acetolactate + CO2  (cytosol)
   Genes: ABAYE2836 or (ABAYE3239 and ABAYE3240)

2. 3-methyl-2-oxobutanoate hydroxymethyltransferase (MOHMT), EC 2.1.2.11
   3-Methyl-2-oxobutanoate + H2O + 5,10-Methylenetetrahydrofolate => 2-Dehydropantoate + 5,6,7,8-Tetrahydrofolate  (cytosol)
   Genes: ABAYE3175

3. 2-dehydropantoate 2-reductase (DPR), EC 1.1.1.169
   2-Dehydropantoate + H+ + NADPH => NADP+ + (R)-Pantoate  (cytosol)
   Genes: ABAYE3238

4. Pantoate---beta-alanine ligase (PBAL), EC 6.3.2.1
   Beta-Alanine + ATP C10H12N5O13P3 + (R)-Pantoate => AMP C10H12N5O7P + 2 H+ + (R)-Pantothenate + Diphosphate  (cytosol)
   Genes: ABAYE3174

5. Pantothenate kinase (PNTK), EC 2.7.1.33
   ATP C10H12N5O13P3 + (R)-Pantothenate => D-4'-Phosphopantothenate + ADP C10H12N5O10P2 + H+  (cytosol)
   Genes: ABAYE3016

6. Phosphopantothenate-cysteine ligase (PPNCL2), EC 6.3.2.5
   D-4'-Phosphopantothenate + CTP C9H12N3O14P3 + L-Cysteine => N-((R)-4-Phosphopantothenoyl)-L-cysteine + CMP C9H12N3O8P + H+ + Diphosphate  (cytosol)
   Genes: ABAYE0524

7. Phosphopantothenoylcysteine decarboxylase (PPCDC), EC 4.1.1.36
   N-((R)-4-Phosphopantothenoyl)-L-cysteine + H+ => CO2 + Pantetheine 4'-phosphate  (cytosol)
   Genes: ABAYE0524

8. Pantetheine-phosphate adenylyltransferase (PTPATi), EC 2.7.7.3
   ATP C10H12N5O13P3 + H+ + Pantetheine 4'-phosphate => Dephospho-CoA + Diphosphate  (cytosol)
   Genes: ABAYE2969

9. Dephospho-CoA kinase (DPCOAK), EC 2.7.1.24
   ATP C10H12N5O13P3 + Dephospho-CoA => ADP C10H12N5O10P2 + CoA + H+  (cytosol)
   Genes: ABAYE3447

10. ATP:pantothenoyl-L-cysteine 4'-phosphotransferase (APCPT), EC 2.7.1.33
   ATP C10H12N5O13P3 + N-Pantothenoylcysteine => N-((R)-4-Phosphopantothenoyl)-L-cysteine + ADP C10H12N5O10P2 + H+  (cytosol)
   Genes: ABAYE3016

11. ATP:pantetheine 4'-phosphotransferase (APNPT), EC 2.7.1.33, 2.7.1.34
   ATP C10H12N5O13P3 + Pantetheine => ADP C10H12N5O10P2 + H+ + Pantetheine 4'-phosphate  (cytosol)
   Genes: ABAYE3016

Genes: ABAYE2836, ABAYE3239, ABAYE3240, ABAYE3175, ABAYE3238, ABAYE3174, ABAYE3016, ABAYE0524, ABAYE2969, ABAYE3447